MetaCyc:zeaxanthin biosynthesis in an organism or community that the file does not name
Subsystem of Model Exported from COBRA Toolbox (emilpaulitz/PCM), a genome-scale metabolic model of an organism or community that the file does not name. It holds 4 reactions and 2 genes.

reaction | equation | compartment | EC | gene rule | PMID
beta-carotene,reduced ferredoxin [iron-sulfur] cluster:oxygen 3-oxidoreductase | O2, oxygen + 2 H+, proton + 2 Reduced ferredoxin + beta-Carotene + 26.9303 prot_G01160 → H2O, water + 2 Oxidized ferredoxin + beta-Cryptoxanthin | chloroplast | 1.14.15.24 | ATSus_1_4G32810 | -
beta-cryptoxanthin,reduced ferredoxin [iron-sulfur] cluster:oxygen 3-oxidoreductase | O2, oxygen + 2 H+, proton + 2 Reduced ferredoxin + beta-Cryptoxanthin + 24.3197 prot_G01160 → H2O, water + 2 Oxidized ferredoxin + Zeaxanthin | chloroplast | 1.14.15.24 | ATSus_1_4G32810 | -
beta-cryptoxanthin,reduced ferredoxin [iron-sulfur] cluster:oxygen 3-oxidoreductase | O2, oxygen + 2 H+, proton + 2 Reduced ferredoxin + beta-Cryptoxanthin + 0.634635 prot_G01457 → H2O, water + 2 Oxidized ferredoxin + Zeaxanthin | chloroplast | 1.14.15.24 | ATSus_1_5G51370 | -
beta-carotene,reduced ferredoxin [iron-sulfur] cluster:oxygen 3-oxidoreductase | O2, oxygen + 2 H+, proton + 2 Reduced ferredoxin + beta-Carotene + 0.981764 prot_G01457 → H2O, water + 2 Oxidized ferredoxin + beta-Cryptoxanthin | chloroplast | 1.14.15.24 | ATSus_1_5G51370 | -